A KEGG organism pathway
Organism: Pseudomonas chlororaphis PCL1606 (Prokaryotes > Bacteria > other Gammaproteobacteria > Pseudomonas)
Projected from a reference pathway through KEGG orthologs, so not all of it need apply to this organism.
Only part of this genome's gene assignments is listed here.

[Genes]
PCL1606_11010: hypothetical protein [K02452]
PCL1606_33020: general secretion pathway protein C [K02452]
PCL1606_11000: general secretion pathway protein D [K02453]
PCL1606_32960: general secretion pathway protein D [K02453]
PCL1606_02710: type II secretion system protein E [K02454; EC 7.4.2.8]
PCL1606_10990: general secretion pathway protein E [K02454; EC 7.4.2.8]
PCL1606_32950: general secretion pathway protein E [K02454; EC 7.4.2.8]
PCL1606_10980: general secretion pathway protein F [K02455]
PCL1606_32930: general secretion pathway protein F [K02455]
PCL1606_10970: secretion system protein G [K02456]
PCL1606_33000: general secretion pathway protein G [K02456]
PCL1606_10960: general secretion pathway protein H [K02457]
PCL1606_33030: HxcU pseudopilin [K02457]
PCL1606_10950: general secretion pathway protein I [K02458]
PCL1606_33010: general secretion pathway protein I [K02458]
PCL1606_10940: general secretion pathway protein J [K02459]
PCL1606_33040: general secretion pathway protein J [K02459]
PCL1606_10930: general secretion pathway protein K [K02460]
PCL1606_32990: type II secretion pseudopilin HxcX [K02460]
PCL1606_10920: general secretion pathway protein L [K02461]
PCL1606_32980: general secretion pathway protein L [K02461]
PCL1606_10910: general secretion pathway protein M [K02462]
PCL1606_32970: general secretion pathway protein M [K02462]
PCL1606_14800: preprotein translocase subunit SecA [K03070; EC 7.4.2.8]
PCL1606_57180: preprotein translocase subunit SecB [K03071]
PCL1606_12890: preprotein translocase subunit SecD [K03072]
PCL1606_12900: preprotein translocase subunit SecF [K03074]
PCL1606_07060: preprotein translocase subunit SecY [K03076]
PCL1606_50060: signal recognition particle protein Srp54 [K03106; EC 3.6.5.4]
PCL1606_03530: cell division protein FtsY [K03110]
PCL1606_56630: twin arginine translocase protein A [K03116]
PCL1606_56640: preprotein translocase subunit TatB [K03117]
PCL1606_56650: twin-arginine protein translocation system subunit TatC [K03118]
PCL1606_04910: conjugal transfer protein TraG [K03205; EC 7.4.2.8]
PCL1606_12880: preprotein translocase subunit YajC [K03210]
PCL1606_60800: insertase [K03217]
PCL1606_19390: filamentous hemagglutinin [K11016]
PCL1606_19410: hemolysin secretion/activation protein, ShlB family [K11017]
PCL1606_01220: type VI secretion protein VasK [K11891]
PCL1606_01210: type IV / VI secretion system protein, DotU family [K11892]
PCL1606_58530: hypothetical protein [K11903]
PCL1606_01250: type IV secretion protein Rhs [K11904]
PCL1606_16540: type IV secretion protein Rhs [K11904]
PCL1606_31110: type IV secretion protein Rhs [K11904]
PCL1606_32380: type IV secretion protein Rhs [K11904]
PCL1606_35070: type IV secretion protein Rhs [K11904]
PCL1606_58540: type IV secretion protein Rhs [K11904]
PCL1606_01190: type VI secretion protein [K11906]
PCL1606_01150: ATPase AAA [K11907]
PCL1606_01800: serine/threonine protein kinase [K11912; EC 2.7.11.1]
PCL1606_01230: protein phosphatase [K11915; EC 3.1.3.16]
PCL1606_15120: outer membrane protein [K12340]
PCL1606_24860: channel protein TolC [K12340]
PCL1606_25360: channel protein TolC [K12340]
PCL1606_30510: outer membrane protein [K12340]
PCL1606_55550: channel protein TolC [K12340]

This pathway is Bacterial secretion system - Pseudomonas chlororaphis PCL1606.
KEGG pathway pcz03070
Class: Environmental Information Processing > Membrane transport
